Cardiolipin Biosynthesis CL(i-13:0/i-19:0/i-12:0/a-25:0)[rac] (SMP0525396)

Organism: Mus musculus
Category: Metabolite Pathway / Metabolic

Reactions among these elements:
1. Dihydroxyacetone phosphate + NADH => Glycerol 3-phosphate + NAD; catalysed by Glycerol-3-phosphate dehydrogenase [NAD(+)], cytoplasmic (Gpd1)
2. Isotridecanoyl-CoA + Glycerol 3-phosphate => Coenzyme A + LysoPA(i-13:0/0:0); catalysed by Glycerol-3-phosphate acyltransferase
3. LysoPA(i-13:0/0:0) + Isononadecanoyl-CoA => PA(i-13:0/i-19:0) + Coenzyme A; catalysed by 1-Acyl-sn-glycerol-3-phosphate acyltransferase epsilon
4. Cytidine triphosphate + PA(i-13:0/i-19:0) => Pyrophosphate + CDP-DG(i-13:0/i-19:0); catalysed by Phosphatidate cytidylyltransferase 2
5. CDP-DG(i-13:0/i-19:0) + Glycerol 3-phosphate => PGP(i-13:0/i-19:0) + Cytidine monophosphate; catalysed by CDP-diacylglycerol--glycerol-3-phosphate 3-phosphatidyltransferase, mitochondrial

Proteins:
Glycerol-3-phosphate dehydrogenase [NAD(+)], cytoplasmic (Gpd1, P13707); Glycerol-3-phosphate dehydrogenase [NAD(+)], cytoplasmic (Gpd1, Q5DTS5); 1-Acyl-sn-glycerol-3-phosphate acyltransferase epsilon (Agpat5, Q9D1E8); 1-acyl-sn-glycerol-3-phosphate acyltransferase epsilon (Agpat5, Q8CGN6); Phosphatidate cytidylyltransferase 2 (Cds2, Q99L43); Phosphatidate cytidylyltransferase 2 (Cds2, Q6NSU1); CDP-diacylglycerol--glycerol-3-phosphate 3-phosphatidyltransferase, mitochondrial (Pgs1, Q8BHF7); CDP-diacylglycerol--glycerol-3-phosphate 3-phosphatidyltransferase, mitochondrial (Pgs1, Q8R4R7); Phosphatidylglycerophosphatase and protein-tyrosine phosphatase 1 (Ptpmt1, Q66GT5); Phosphatidylglycerophosphatase and protein-tyrosine phosphatase 1 (Ptpmt1, Q9D622); Glycerol-3-phosphate acyltransferase; Cardiolipin synthase

Genes in the diagram:
Gpam, Crls1

Metabolites:
CDP-DG(i-12:0/a-25:0); CDP-DG(i-13:0/i-19:0); Coenzyme A; Cytidine monophosphate; Cytidine triphosphate; Dihydroxyacetone phosphate; Glycerol 3-phosphate; Hydrogen Ion; Isononadecanoyl-CoA; Isotridecanoyl-CoA; LysoPA(i-13:0/0:0); NAD; NADH; PA(i-13:0/i-19:0); PG(16:0/16:0); PGP(i-13:0/i-19:0); Phosphate; Pyrophosphate; Water

Description:
Cardiolipin (CL) is an important component of the inner mitochondrial membrane where it constitutes about 20% of the total lipid composition. It is essential for the optimal function of numerous enzymes that are involved in mitochondrial energy metabolism (Wikipedia). Cardiolipin biosynthesis occurs mainly in the mitochondria, but there also exists an alternative synthesis route for CDP-diacylglycerol that takes place in the endoplasmic reticulum. This second route may supplement this pathway. All membrane-localized enzymes are coloured dark green in the image. First, dihydroxyacetone phosphate (or glycerone phosphate) from glycolysis is used by the cytosolic enzyme glycerol-3-phosphate dehydrogenase [NAD(+)] to synthesize sn-glycerol 3-phosphate. Second, the mitochondrial outer membrane enzyme glycerol-3-phosphate acyltransferase esterifies an acyl-group to the sn-1 position of sn-glycerol 3-phosphate to form 1-acyl-sn-glycerol 3-phosphate (lysophosphatidic acid or LPA). Third, the enzyme 1-acyl-sn-glycerol-3-phosphate acyltransferase converts LPA into phosphatidic acid (PA or 1,2-diacyl-sn-glycerol 3-phosphate) by esterifying an acyl-group to the sn-2 position of the glycerol backbone. PA is then transferred to the inner mitochondrial membrane to continue cardiolipin synthesis. Fourth, magnesium-dependent phosphatidate cytidylyltransferase catalyzes the conversion of PA into CDP-diacylglycerol. Fifth, CDP-diacylglycerol--glycerol-3-phosphate 3-phosphatidyltransferase synthesizes phosphatidylglycerophosphate (PGP). Sixth, phosphatidylglycerophosphatase and protein-tyrosine phosphatase dephosphorylates PGP to form phosphatidylglycerol (PG). Last, cardiolipin synthase catalyzes the synthesis of cardiolipin by transferring a phosphatidyl group from a second CDP-diacylglycerol to PG. It requires a divalent metal cation cofactor.

References:
PMID 3027100, PMID 3755721, PMID 3015943, PMID 1721057, PMID 16682971, PMID 16141072